Path2Models BMID000000140957: Tyrosine metabolism
Organism: Saccharopolyspora erythraea (strain NRRL 23338)
32 reactions and 73 genes.
The model assigns no subsystems; reactions are grouped by the KEGG pathway of their KEGG reaction, so a group may be only a fragment of its pathway. Arrows are two-way because the pipeline did not curate directions.

reaction | equation | compartment | EC | gene rule | PMID
Succinate-semialdehyde:NADP+ oxidoreductase | 2 H(+) + succinate(2-) + NADPH <=> 4-oxobutanoate + H2O + NADP(+) | intracellular | 1.2.1.16, 1.2.1.79 | SACE_RS18255 [SACE_3767] or MetaCyc_GD36_203721_MONOMER | -
R02518 | H(+) + CO(2) + H2O + 2,5-dihydroxybenzaldehyde + NADP(+) <=> homogentisate + dioxygen + NADPH | intracellular | 4.1.1.- | SACE_RS06400 [SACE_1309] or SACE_RS14720 [SACE_3033] | -
4-Hydroxyphenylpyruvate:oxygen oxidoreductase (hydroxylating,decarboxylating) | CO(2) + homogentisate <=> 3-(4-hydroxyphenyl)pyruvate + dioxygen | intracellular | 1.13.11.27 | hppD [SACE_0905] or MetaCyc_GD36_200896_MONOMER | -
L-tyrosine:2-oxoglutarate aminotransferase | 2-oxoglutarate + L-tyrosine zwitterion <=> 3-(4-hydroxyphenyl)pyruvate + L-glutamate | intracellular | 2.6.1.1, 2.6.1.5, 2.6.1.57, 2.6.1.9 | hisC [SACE_0217] or cobC [SACE_1581] or SACE_RS22525 [SACE_4645] or SACE_RS27685 [SACE_5777] | -
L-Tyrosine:oxygen oxidoreductase (deaminating) | H(+) + H2O + dioxygen + L-tyrosine zwitterion <=> H(+) + NH4(+) + 3-(4-hydroxyphenyl)pyruvate + hydrogen peroxide | intracellular | 1.4.3.2 | hisC [SACE_0217] or cobC [SACE_1581] or SACE_RS22525 [SACE_4645] or SACE_RS27685 [SACE_5777] | -
L-tyrosine:pyruvate aminotransferase | pyruvate + L-tyrosine zwitterion <=> 3-(4-hydroxyphenyl)pyruvate + L-alanine zwitterion | intracellular | 2.6.1.58 | hisC [SACE_0217] or cobC [SACE_1581] or SACE_RS22525 [SACE_4645] or SACE_RS27685 [SACE_5777] | -
L-Normetanephrine:oxygen oxidoreductase (deaminating) (copper-containing) | H2O + dioxygen + L-Normetanephrine <=> NH4(+) + 3-methoxy-4-hydroxyphenylglycolaldehyde + hydrogen peroxide | intracellular | 1.4.3.4 | SACE_RS19970 [SACE_4116] or SACE_RS23535 [SACE_4854] or MetaCyc_GD36_204069_MONOMER or MetaCyc_GD36_204803_MONOMER | -
L-Metanephrine:oxygen oxidoreductase (deaminating) (flavin-containing) | H(+) + H2O + dioxygen + Metanephrine <=> H(+) + 3-methoxy-4-hydroxyphenylglycolaldehyde + hydrogen peroxide + methylammonium | intracellular | 1.4.3.4 | SACE_RS19970 [SACE_4116] or SACE_RS23535 [SACE_4854] or MetaCyc_GD36_204069_MONOMER or MetaCyc_GD36_204803_MONOMER | -
3-Methoxy-4-hydroxyphenylglycolaldehyde:NAD+ oxidoreductase | 2 H(+) + NADH(2-) + vanillylmandelate <=> 3-methoxy-4-hydroxyphenylglycolaldehyde + H2O + NAD(+) | intracellular | 1.2.1.3, 1.2.1.5 | MetaCyc_GD36_200343_MONOMER or MetaCyc_GD36_201332_MONOMER or MetaCyc_GD36_202359_MONOMER or MetaCyc_GD36_202746_MONOMER or MetaCyc_GD36_202875_MONOMER or MetaCyc_GD36_203834_MONOMER or MetaCyc_GD36_205877_MONOMER or MetaCyc_GD36_206114_MONOMER or MetaCyc_GD36_206430_MONOMER or MetaCyc_GD36_206431_MONOMER | -
Succinate-semialdehyde:NAD+ oxidoreductase | 2 H(+) + NADH(2-) + succinate(2-) <=> 4-oxobutanoate + H2O + NAD(+) | intracellular | 1.2.1.16, 1.2.1.24 | SACE_RS18255 [SACE_3767] | -
3,4-dihydroxyphenylethyleneglycol:NAD+ oxidoreductase | 3,4-dihydroxyphenylethyleneglycol + NAD(+) <=> H(+) + NADH(2-) + 3,4-dihydroxymandelaldehyde | intracellular | 1.1.1.1 | SACE_RS07540 [SACE_1535] or adhP [SACE_2374] or SACE_RS13270 [SACE_2733] or SACE_RS13295 [SACE_2738] or SACE_RS14280 [SACE_2944] or SACE_RS14285 [SACE_2945] or SACE_RS17065 [SACE_3519] or SACE_RS19825 [SACE_4085] or SACE_RS20200 [SACE_4163] or SACE_RS21905 [SACE_4519] or SACE_RS23525 [SACE_4852] or SACE_RS30735 [SACE_6396] or MetaCyc_GD36_200918_MONOMER or MetaCyc_GD36_201530_MONOMER or MetaCyc_GD36_202356_MONOMER or MetaCyc_GD36_202696_MONOMER or MetaCyc_GD36_202904_MONOMER or MetaCyc_GD36_202905_MONOMER or MetaCyc_GD36_203475_MONOMER or MetaCyc_GD36_204039_MONOMER or MetaCyc_GD36_204115_MONOMER or MetaCyc_GD36_204471_MONOMER or MetaCyc_GD36_204801_MONOMER or MetaCyc_GD36_206259_MONOMER | -
4-[(1R)-2-Amino-1-hydroxyethyl]-1,2-benzenediol:oxygen oxidoreductase(deaminating)(flavin-containing) | H(+) + H2O + dioxygen + noradrenaline <=> H(+) + NH4(+) + 3,4-dihydroxymandelaldehyde + hydrogen peroxide | intracellular | 1.4.3.4 | SACE_RS19970 [SACE_4116] or SACE_RS23535 [SACE_4854] or MetaCyc_GD36_204069_MONOMER or MetaCyc_GD36_204803_MONOMER | -
4-[(1R)-1-Hydroxy-2-(methylamino)ethyl]-1,2-benzenediol:oxygen oxidoreductase(deaminating)(flavin-containing) | H2O + R-adrenaline + dioxygen <=> 3,4-dihydroxymandelaldehyde + hydrogen peroxide + methylammonium | intracellular | 1.4.3.4 | SACE_RS19970 [SACE_4116] or SACE_RS23535 [SACE_4854] or MetaCyc_GD36_204069_MONOMER or MetaCyc_GD36_204803_MONOMER | -
3,4-Dihydroxymandelaldehyde:NAD+ oxidoreductase | H(+) + H(+) + NADH(2-) + 3,4-dihydroxymandelate <=> 3,4-dihydroxymandelaldehyde + H2O + NAD(+) | intracellular | 1.2.1.3, 1.2.1.5 | MetaCyc_GD36_200343_MONOMER or MetaCyc_GD36_201332_MONOMER or MetaCyc_GD36_202359_MONOMER or MetaCyc_GD36_202746_MONOMER or MetaCyc_GD36_202875_MONOMER or MetaCyc_GD36_203834_MONOMER or MetaCyc_GD36_205877_MONOMER or MetaCyc_GD36_206114_MONOMER or MetaCyc_GD36_206430_MONOMER or MetaCyc_GD36_206431_MONOMER | -
3,4-Dihydroxyphenylacetaldehyde:NAD+ oxidoreductase | 2 H(+) + NADH(2-) + (3,4-dihydroxyphenyl)acetate <=> 3,4-dihydroxyphenylacetaldehyde + H2O + NAD(+) | intracellular | 1.2.1.29, 1.2.1.3, 1.2.1.5 | MetaCyc_GD36_200343_MONOMER or MetaCyc_GD36_201332_MONOMER or MetaCyc_GD36_202359_MONOMER or MetaCyc_GD36_202746_MONOMER or MetaCyc_GD36_202875_MONOMER or MetaCyc_GD36_203834_MONOMER or MetaCyc_GD36_205877_MONOMER or MetaCyc_GD36_206114_MONOMER or MetaCyc_GD36_206430_MONOMER or MetaCyc_GD36_206431_MONOMER | -
4-(2-Aminoethyl)-1,2-benzenediol:oxygen oxidoreductase(deaminating)(flavin-containing) | H2O + dopamine + dioxygen <=> 3,4-dihydroxyphenylacetaldehyde + NH4(+) + hydrogen peroxide | intracellular | 1.4.3.21, 1.4.3.4, 1.4.3.6, 1.4.9.2 | SACE_RS19970 [SACE_4116] or SACE_RS23535 [SACE_4854] or MetaCyc_GD36_204069_MONOMER or MetaCyc_GD36_204803_MONOMER | -
3-Methoxytyramine:oxygen oxidoreductase (deaminating) (copper-containing) | H2O + 3-methoxytyramine + dioxygen <=> NH4(+) + hydrogen peroxide + (4-hydroxy-3-methoxyphenyl)acetaldehyde | intracellular | 1.4.3.4 | SACE_RS19970 [SACE_4116] or SACE_RS23535 [SACE_4854] | -
Tyramine:oxygen oxidoreductase(deaminating)(flavin-containing) | H2O + dioxygen + tyramine <=> NH4(+) + hydrogen peroxide + (4-hydroxyphenyl)acetaldehyde | intracellular | 1.4.3.21, 1.4.3.22, 1.4.3.4, 1.4.3.6, 1.4.9.2 | SACE_RS19970 [SACE_4116] or SACE_RS23535 [SACE_4854] | -
4-Hydroxyphenylethanol:NAD+ oxidoreductase | H(+) + NADH(2-) + (4-hydroxyphenyl)acetaldehyde <=> 2-(4-hydroxyphenyl)ethanol + NAD(+) | intracellular | 1.1.1.1, 1.1.1.90 | MetaCyc_GD36_200918_MONOMER or MetaCyc_GD36_201530_MONOMER or MetaCyc_GD36_202356_MONOMER or MetaCyc_GD36_202696_MONOMER or MetaCyc_GD36_202904_MONOMER or MetaCyc_GD36_202905_MONOMER or MetaCyc_GD36_203475_MONOMER or MetaCyc_GD36_204039_MONOMER or MetaCyc_GD36_204115_MONOMER or MetaCyc_GD36_204471_MONOMER or MetaCyc_GD36_204801_MONOMER or MetaCyc_GD36_206259_MONOMER | -
4-hydroxy-2-oxo-heptandioate succinate semialdehyde-lyase (pyruvate-forming) | 4-oxobutanoate + pyruvate <=> 4-hydroxy-2-ketopimelate | intracellular | 4.1.2.-, 4.1.2.n4 | SACE_RS03435 [SACE_0699] or MetaCyc_GD36_200694_MONOMER | -
Homogentisate:oxygen 1,2-oxidoreductase (decyclizing) | H(+) + 4-maleylacetoacetate <=> homogentisate + dioxygen | intracellular | 1.13.11.5 | SACE_RS19125 [SACE_3944] or MetaCyc_GD36_203898_MONOMER | -
R02520 | H(+) + homogentisate + dioxygen <=> CO(2) + H2O + 2,5-dihydroxybenzaldehyde | intracellular | 1.13.12.- | SACE_RS06400 [SACE_1309] or SACE_RS14720 [SACE_3033] | -
3,4-Dihydroxy-L-phenylalanine carboxy-lyase | H(+) + L-dopa zwitterion <=> CO(2) + dopamine | intracellular | 4.1.1.25, 4.1.1.28 | SACE_RS14010 [SACE_2888] or MetaCyc_GD36_202848_MONOMER | -
L-tyrosine carboxy-lyase (tyramine-forming) | H(+) + L-tyrosine zwitterion <=> CO(2) + tyramine | intracellular | 4.1.1.25, 4.1.1.28 | SACE_RS14010 [SACE_2888] | -
Gentisate:oxygen 1,2-oxidoreductase (decyclizing) | H(+) + 3-maleylpyruvate <=> dioxygen + 2,5-dihydroxybenzoate | intracellular | 1.13.11.4 | - | -
3,4-Dihydroxyphenylacetate:oxygen 2,3-oxidoreductase (decyclizing) | H(+) + 5-Carboxymethyl-2-hydroxymuconic semialdehyde <=> dioxygen + (3,4-dihydroxyphenyl)acetate | intracellular | 1.13.11.15 | MetaCyc_GD36_203500_MONOMER | -
3-Maleylpyruvate cis-trans-isomerase | 3-maleylpyruvate <=> 3-fumarylpyruvate | intracellular | 5.2.1.2, 5.2.1.4 | SACE_RS25665 [SACE_5315] or MetaCyc_GD36_205242_MONOMER | -
3-fumarylpyruvate fumarylhydrolase | H2O + 3-fumarylpyruvate <=> H(+) + pyruvate + fumarate(2-) | intracellular | 3.7.1.-, 3.7.1.20, 3.7.1.5 | - | -
4-fumarylacetoacetate fumarylhydrolase | H2O + 4-fumarylacetoacetate(2-) <=> H(+) + acetoacetate + fumarate(2-) | intracellular | 3.7.1.2 | SACE_RS00650 [SACE_0136] or fahA [SACE_3942] or MetaCyc_GD36_200134_MONOMER or MetaCyc_GD36_203367_MONOMER or MetaCyc_GD36_203896_MONOMER | -
R04777 | H(+) + CoA + p-Hydroxyphenylacetylglycine <=> glycine + 4-Hydroxyphenylacetyl-CoA | intracellular | 2.3.1.- | SACE_RS29780 [SACE_6204] | -
5-Carboxymethyl-2-hydroxymuconate delta2,delta4-2-oxo,delta3-isomerase | (3E)-5-oxopent-3-ene-1,2,5-tricarboxylate <=> 5-Carboxy-2-oxohept-3-enedioate | intracellular | 5.3.3.10 | SACE_RS12780 [SACE_2626] | -
R03943 | H(+) + S-adenosyl-L-homocysteine + Hordenine <=> S-adenosyl-L-methionine + N-methyltyraminium | intracellular | 2.1.1.- | SACE_RS03080 [SACE_0626] or SACE_RS05245 [SACE_1075] or SACE_RS07110 [SACE_1452] or SACE_RS08905 [SACE_1814] or SACE_RS12695 [SACE_2602] or SACE_RS13960 [SACE_2878] or SACE_RS22550 [SACE_4650] or SACE_RS26815 [SACE_5595] or SACE_RS32780 [SACE_6809] | -